# Phosphonate and phosphinate metabolism - Clostridium tetani E88
KEGG pathway ctc00440
Organism: Clostridium tetani E88 (Prokaryotes > Bacteria > Clostridia > Clostridium)
Derived from the reference map by orthology, which does not show that the pathway is active here.
Class: Metabolism > Metabolism of other amino acids

Reactions
  Phosphoenolpyruvate <=> 3-Phosphonopyruvate (R00661, EC 5.4.2.9). Catalysed by phosphoenolpyruvate phosphomutase / 2-hydroxyethylphosphonate cytidylyltransferase: CTC_01698.
  3-Phosphonopyruvate => Phosphonoacetaldehyde. 3-Phosphonopyruvate <=> Phosphonoacetaldehyde + CO2 (R04053, EC 4.1.1.82). Catalysed by phosphonopyruvate decarboxylase: CTC_01699.
  2-Aminoethylphosphonate => Phosphonoacetaldehyde. 2-Aminoethylphosphonate + Pyruvate <=> Phosphonoacetaldehyde + L-Alanine (R04152, EC 2.6.1.37). Catalysed by 2-aminoethylphosphonate-pyruvate transaminase: CTC_01700.
